A KEGG organism pathway
Organism: Thiolapillus brandeum (Prokaryotes > Bacteria > other Gammaproteobacteria > Thiolapillus) (part 1 of 2)
Projected from a reference pathway through KEGG orthologs, so not all of it need apply to this organism.

Reaction sequence 1:
1. L-Glutamate => L-Glutamyl-tRNA(Glu). tRNA(Glu) + L-Glutamate + ATP <=> L-Glutamyl-tRNA(Glu) + Diphosphate + AMP (R05578, EC 6.1.1.17). Catalysed by glutamyl-tRNA synthetase: TBH_C1598.
2. L-Glutamyl-tRNA(Glu) => (S)-4-Amino-5-oxopentanoate. L-Glutamyl-tRNA(Glu) + NADPH + H+ <=> (S)-4-Amino-5-oxopentanoate + tRNA(Glu) + NADP+ (R04109, EC 1.2.1.70). Catalysed by glutamyl-tRNA reductase: TBH_C0276.
3. (S)-4-Amino-5-oxopentanoate => 5-Aminolevulinate. 5-Aminolevulinate <=> (S)-4-Amino-5-oxopentanoate (R02272, EC 5.4.3.8). Catalysed by glutamate-1-semialdehyde 2,1-aminomutase: hemL (TBH_C0205).
4. 5-Aminolevulinate => Porphobilinogen. 2 5-Aminolevulinate <=> Porphobilinogen + 2 H2O (R00036, EC 4.2.1.24). Catalysed by porphobilinogen synthase: hemB (TBH_C2505).
5. Porphobilinogen => Hydroxymethylbilane. 4 Porphobilinogen + H2O <=> Hydroxymethylbilane + 4 Ammonia (R00084, EC 2.5.1.61). Catalysed by hydroxymethylbilane synthase: TBH_C0082.
6. Hydroxymethylbilane => Uroporphyrinogen III. Hydroxymethylbilane <=> Uroporphyrinogen III + H2O (R03165, EC 4.2.1.75). Catalysed by uroporphyrinogen-III synthase: TBH_C0083.
7. Uroporphyrinogen III => Coproporphyrinogen III. Uroporphyrinogen III <=> Coproporphyrinogen III + 4 CO2 (R03197, EC 4.1.1.37). Catalysed by uroporphyrinogen decarboxylase: hemE (TBH_C2686).
8. Coproporphyrinogen III => Protoporphyrinogen IX. Coproporphyrinogen III + Oxygen <=> Protoporphyrinogen IX + 2 CO2 + 2 H2O (R03220, EC 1.3.3.3). Catalysed by coproporphyrinogen III oxidase: hemF (TBH_C0401). Alternatively: Coproporphyrinogen III + 2 S-Adenosyl-L-methionine <=> Protoporphyrinogen IX + 2 CO2 + 2 L-Methionine + 2 5'-Deoxyadenosine (R06895, EC 1.3.98.3). Catalysed by oxygen-independent coproporphyrinogen III oxidase: hemN (TBH_C2420).
9. Protoporphyrinogen IX => Protoporphyrin. Protoporphyrinogen IX + 3 Acceptor <=> Protoporphyrin + 3 Reduced acceptor (R12605, EC 1.3.99.-). Catalysed by protoporphyrinogen IX oxidase: TBH_C2670.
10. Protoporphyrin => Heme. Protoporphyrin + Fe2+ <=> Heme + 2 H+ (R00310, EC 4.98.1.1). Catalysed by protoporphyrin/coproporphyrin ferrochelatase: TBH_C1877.

Reaction sequence 2:
1. Malonyl-[acyl-carrier protein] => Malonyl-[acp] methyl ester. S-Adenosyl-L-methionine + Malonyl-[acyl-carrier protein] <=> S-Adenosyl-L-homocysteine + Malonyl-[acp] methyl ester (R09543, EC 2.1.1.197). Catalysed by malonyl-CoA O-methyltransferase: TBH_C2049.
2. Malonyl-[acp] methyl ester => 3-Ketoglutaryl-[acp] methyl ester. Malonyl-[acp] methyl ester + Malonyl-[acyl-carrier protein] <=> 3-Ketoglutaryl-[acp] methyl ester + CO2 + Acyl-carrier protein (R10115, EC 2.3.1.179, 2.3.1.41). Catalysed by 3-oxoacyl-[acyl-carrier-protein] synthase I: TBH_C1116; 3-oxoacyl-[acyl-carrier-protein] synthase II: TBH_C1435.
3. 3-Ketoglutaryl-[acp] methyl ester => 3-Hydroxyglutaryl-[acp] methyl ester. 3-Ketoglutaryl-[acp] methyl ester + NADPH + H+ <=> 3-Hydroxyglutaryl-[acp] methyl ester + NADP+ (R10116, EC 1.1.1.100). Catalysed by 3-oxoacyl-[acyl-carrier protein] reductase: TBH_C0923, TBH_C1119, TBH_C1433.
4. 3-Hydroxyglutaryl-[acp] methyl ester => Enoylglutaryl-[acp] methyl ester. 3-Hydroxyglutaryl-[acp] methyl ester <=> Enoylglutaryl-[acp] methyl ester + H2O (R10117, EC 4.2.1.59). Catalysed by 3-hydroxyacyl-[acyl-carrier-protein] dehydratase: TBH_C1162.
5. Enoylglutaryl-[acp] methyl ester => Glutaryl-[acp] methyl ester. Enoylglutaryl-[acp] methyl ester + NADPH + H+ <=> Glutaryl-[acp] methyl ester + NADP+ (R10118, EC 1.3.1.10). Catalysed by enoyl-[acyl-carrier protein] reductase I: TBH_C0725.
6. Glutaryl-[acp] methyl ester => 3-Ketopimeloyl-[acp] methyl ester. Glutaryl-[acp] methyl ester + Malonyl-[acyl-carrier protein] <=> 3-Ketopimeloyl-[acp] methyl ester + CO2 + Acyl-carrier protein (R10119, EC 2.3.1.179, 2.3.1.41). Catalysed by 3-oxoacyl-[acyl-carrier-protein] synthase I: TBH_C1116; 3-oxoacyl-[acyl-carrier-protein] synthase II: TBH_C1435.
7. 3-Ketopimeloyl-[acp] methyl ester => 3-Hydroxypimeloyl-[acp] methyl ester. 3-Ketopimeloyl-[acp] methyl ester + NADPH + H+ <=> 3-Hydroxypimeloyl-[acp] methyl ester + NADP+ (R10120, EC 1.1.1.100). Catalysed by 3-oxoacyl-[acyl-carrier protein] reductase: TBH_C0923, TBH_C1119, TBH_C1433.
8. 3-Hydroxypimeloyl-[acp] methyl ester => Enoylpimeloyl-[acp] methyl ester. 3-Hydroxypimeloyl-[acp] methyl ester <=> Enoylpimeloyl-[acp] methyl ester + H2O (R10121, EC 4.2.1.59). Catalysed by 3-hydroxyacyl-[acyl-carrier-protein] dehydratase: TBH_C1162.
9. Enoylpimeloyl-[acp] methyl ester => Pimeloyl-[acyl-carrier protein] methyl ester. Enoylpimeloyl-[acp] methyl ester + NADPH + H+ <=> Pimeloyl-[acyl-carrier protein] methyl ester + NADP+ (R10122, EC 1.3.1.10). Catalysed by enoyl-[acyl-carrier protein] reductase I: TBH_C0725.
10. Pimeloyl-[acyl-carrier protein] methyl ester => Pimeloyl-[acyl-carrier protein]. Pimeloyl-[acyl-carrier protein] methyl ester + H2O <=> Pimeloyl-[acyl-carrier protein] + Methanol (R09725, EC 3.1.1.85). Catalysed by pimeloyl-[acyl-carrier protein] methyl ester esterase: TBH_C2050.

Reaction sequence 3:
1. GTP => 2,5-Diamino-6-(5-phospho-D-ribosylamino)pyrimidin-4(3H)-one. GTP + 4 H2O <=> Formate + 2,5-Diamino-6-(5-phospho-D-ribosylamino)pyrimidin-4(3H)-one + 2 Orthophosphate (R00425, EC 3.5.4.25). Catalysed by 3,4-dihydroxy 2-butanone 4-phosphate synthase / GTP cyclohydrolase II: TBH_C0840.
2. 2,5-Diamino-6-(5-phospho-D-ribosylamino)pyrimidin-4(3H)-one => 5-Amino-6-(5'-phosphoribosylamino)uracil. 2,5-Diamino-6-(5-phospho-D-ribosylamino)pyrimidin-4(3H)-one + H2O <=> 5-Amino-6-(5'-phosphoribosylamino)uracil + Ammonia (R03459, EC 3.5.4.26). Catalysed by diaminohydroxyphosphoribosylaminopyrimidine deaminase / 5-amino-6-(5-phosphoribosylamino)uracil reductase: TBH_C0837.
3. 5-Amino-6-(5'-phosphoribosylamino)uracil => 5-Amino-6-(5'-phospho-D-ribitylamino)uracil. 5-Amino-6-(5'-phospho-D-ribitylamino)uracil + NADP+ <=> 5-Amino-6-(5'-phosphoribosylamino)uracil + NADPH + H+ (R03458, EC 1.1.1.193). Catalysed by diaminohydroxyphosphoribosylaminopyrimidine deaminase / 5-amino-6-(5-phosphoribosylamino)uracil reductase: TBH_C0837.
4. 5-Amino-6-(5'-phospho-D-ribitylamino)uracil => 5-Amino-6-(1-D-ribitylamino)uracil. 5-Amino-6-(5'-phospho-D-ribitylamino)uracil + H2O <=> 5-Amino-6-(1-D-ribitylamino)uracil + Orthophosphate (R07280, EC 3.1.3.104). Catalysed by FMN hydrolase / 5-amino-6-(5-phospho-D-ribitylamino)uracil phosphatase: TBH_C2646.
5. New starting compound: D-Ribulose 5-phosphate => L-3,4-Dihydroxybutan-2-one 4-phosphate. D-Ribulose 5-phosphate <=> L-3,4-Dihydroxybutan-2-one 4-phosphate + Formate (R07281, EC 4.1.99.12). Catalysed by 3,4-dihydroxy 2-butanone 4-phosphate synthase / GTP cyclohydrolase II: TBH_C0840.
6. 5-Amino-6-(1-D-ribitylamino)uracil + L-3,4-Dihydroxybutan-2-one 4-phosphate => 6,7-Dimethyl-8-(D-ribityl)lumazine. 5-Amino-6-(1-D-ribitylamino)uracil + L-3,4-Dihydroxybutan-2-one 4-phosphate <=> 6,7-Dimethyl-8-(D-ribityl)lumazine + 2 H2O + Orthophosphate (R04457, EC 2.5.1.78). Catalysed by 6,7-dimethyl-8-ribityllumazine synthase: TBH_C0841.
7. 6,7-Dimethyl-8-(D-ribityl)lumazine => Riboflavin. 2 6,7-Dimethyl-8-(D-ribityl)lumazine <=> Riboflavin + 5-Amino-6-(1-D-ribitylamino)uracil (R00066, EC 2.5.1.9). Catalysed by riboflavin synthase: TBH_C0838.
8. Riboflavin => FMN. ATP + Riboflavin <=> ADP + FMN (R00549, EC 2.7.1.26). Catalysed by riboflavin kinase / FMN adenylyltransferase: TBH_C1030.
9. FMN => FAD. ATP + FMN <=> Diphosphate + FAD (R00161, EC 2.7.7.2). Catalysed by riboflavin kinase / FMN adenylyltransferase: TBH_C1030.

Reaction sequence 4:
1. Chorismate <=> 4-Hydroxybenzoate. 4-Hydroxybenzoate + Pyruvate <=> Chorismate (R01302, EC 4.1.3.40). Catalysed by chorismate lyase: TBH_C2035.
2. 4-Hydroxybenzoate + all-trans-Polyprenyl diphosphate => 4-Hydroxy-3-polyprenylbenzoate. all-trans-Polyprenyl diphosphate + 4-Hydroxybenzoate <=> 4-Hydroxy-3-polyprenylbenzoate + Diphosphate (R05000, EC 2.5.1.39). Catalysed by 4-hydroxybenzoate polyprenyltransferase: TBH_C1280.
3. 4-Hydroxy-3-polyprenylbenzoate => 2-Polyprenylphenol. 2-Polyprenylphenol + CO2 <=> 4-Hydroxy-3-polyprenylbenzoate (R04985, EC 4.1.1.98). Catalysed by 4-hydroxy-3-polyprenylbenzoate decarboxylase: TBH_C2482; flavin prenyltransferase: TBH_C0202.
4. 2-Polyprenylphenol => 2-Polyprenyl-6-hydroxyphenol. 2-Polyprenylphenol + NADPH + H+ + Oxygen <=> 2-Polyprenyl-6-hydroxyphenol + NADP+ + H2O (R08768, EC 1.14.13.240). Catalysed by 2-polyprenylphenol 6-hydroxylase: TBH_C0137.
5. 2-Polyprenyl-6-hydroxyphenol => 2-Polyprenyl-6-methoxyphenol. 2-Polyprenyl-6-hydroxyphenol + S-Adenosyl-L-methionine <=> 2-Polyprenyl-6-methoxyphenol + S-Adenosyl-L-homocysteine (R08769, EC 2.1.1.222). Catalysed by 2-polyprenyl-6-hydroxyphenyl methylase / 3-demethylubiquinone-9 3-methyltransferase: TBH_C2137.
6. 2-Polyprenyl-6-methoxyphenol => 2-Methoxy-6-all-trans-polyprenyl-1,4-benzoquinol. 2-Polyprenyl-6-methoxyphenol + Oxygen <=> 2-Methoxy-6-all-trans-polyprenyl-1,4-benzoquinol + H2O (R12658, EC 1.14.13.-). Catalysed by 2-octaprenyl-6-methoxyphenol hydroxylase: TBH_C0138.
7. 2-Methoxy-6-all-trans-polyprenyl-1,4-benzoquinol => 5-Methoxy-2-methyl-3-(all-trans-polyprenyl)benzene-1,4-diol. S-Adenosyl-L-methionine + 2-Methoxy-6-all-trans-polyprenyl-1,4-benzoquinol <=> S-Adenosyl-L-homocysteine + 5-Methoxy-2-methyl-3-(all-trans-polyprenyl)benzene-1,4-diol (R09737, EC 2.1.1.201). Catalysed by demethylmenaquinone methyltransferase / 2-methoxy-6-polyprenyl-1,4-benzoquinol methylase: TBH_C0347.
8. 5-Methoxy-2-methyl-3-(all-trans-polyprenyl)benzene-1,4-diol => 3-Demethylubiquinol. 5-Methoxy-2-methyl-3-(all-trans-polyprenyl)benzene-1,4-diol + Reduced acceptor + Oxygen <=> 3-Demethylubiquinol + Acceptor + H2O (R12067, EC 1.14.99.60). Catalysed by 3-demethoxyubiquinol 3-hydroxylase: TBH_C0153.
9. 3-Demethylubiquinol => Ubiquinol. S-Adenosyl-L-methionine + 3-Demethylubiquinol <=> S-Adenosyl-L-homocysteine + Ubiquinol (R12657, EC 2.1.1.64). Catalysed by 2-polyprenyl-6-hydroxyphenyl methylase / 3-demethylubiquinone-9 3-methyltransferase: TBH_C2137.

Reaction sequence 5:
1. L-Glutamyl-tRNA(Glu) => (S)-4-Amino-5-oxopentanoate. Reaction R04109 (TBH_C0276), as in step 2 of reaction sequence 1.
2. (S)-4-Amino-5-oxopentanoate => 5-Aminolevulinate. Reaction R02272 (hemL), as in step 3 of reaction sequence 1.
3. 5-Aminolevulinate => Porphobilinogen. Reaction R00036 (hemB), as in step 4 of reaction sequence 1.
4. Porphobilinogen => Hydroxymethylbilane. Reaction R00084 (TBH_C0082), as in step 5 of reaction sequence 1.
5. Hydroxymethylbilane => Uroporphyrinogen III. Reaction R03165 (TBH_C0083), as in step 6 of reaction sequence 1.
6. Uroporphyrinogen III => Precorrin 2. 2 S-Adenosyl-L-methionine + Uroporphyrinogen III <=> 2 S-Adenosyl-L-homocysteine + Precorrin 2 (R03194, EC 2.1.1.107). Catalysed by uroporphyrin-III C-methyltransferase / precorrin-2 dehydrogenase / sirohydrochlorin ferrochelatase: TBH_C2432; uroporphyrin-III C-methyltransferase: TBH_C0085.
7. Precorrin 2 => Sirohydrochlorin. Precorrin 2 + NAD+ <=> Sirohydrochlorin + NADH + H+ (R03947, EC 1.3.1.76). Catalysed by uroporphyrin-III C-methyltransferase / precorrin-2 dehydrogenase / sirohydrochlorin ferrochelatase: TBH_C2432.
8. Sirohydrochlorin => Siroheme. Siroheme + 2 H+ <=> Fe2+ + Sirohydrochlorin (R02864, EC 4.99.1.4). Catalysed by uroporphyrin-III C-methyltransferase / precorrin-2 dehydrogenase / sirohydrochlorin ferrochelatase: TBH_C2432; sirohydrochlorin ferrochelatase: TBH_C2443.

Reaction sequence 6:
1. Chorismate <=> 4-Hydroxybenzoate. Reaction R01302 (TBH_C2035), as in step 1 of reaction sequence 4.
2. 4-Hydroxybenzoate + all-trans-Polyprenyl diphosphate => 4-Hydroxy-3-polyprenylbenzoate. Reaction R05000 (TBH_C1280), as in step 2 of reaction sequence 4.
3. 4-Hydroxy-3-polyprenylbenzoate => 2-Polyprenylphenol. Reaction R04985 (TBH_C2482, TBH_C0202), as in step 3 of reaction sequence 4.
4. 2-Polyprenylphenol => 2-Polyprenyl-6-hydroxyphenol. 2-Polyprenylphenol + Prephenate + Acceptor <=> 2-Polyprenyl-6-hydroxyphenol + Phenylpyruvate + CO2 + Reduced acceptor (R13439, EC 1.97.1.15). Catalysed by 2-(all-trans-polyprenyl)phenol 6-hydroxylase (prephenate) UbiU: TBH_C1910; 2-(all-trans-polyprenyl)phenol 6-hydroxylase (prephenate) UbiV: TBH_C1909.
5. 2-Polyprenyl-6-hydroxyphenol => 2-Polyprenyl-6-methoxyphenol. Reaction R08769 (TBH_C2137), as in step 5 of reaction sequence 4.
6. 2-Polyprenyl-6-methoxyphenol => 2-Methoxy-6-all-trans-polyprenyl-1,4-benzoquinol. 2-Polyprenyl-6-methoxyphenol + Prephenate + Acceptor <=> 2-Methoxy-6-all-trans-polyprenyl-1,4-benzoquinol + Phenylpyruvate + CO2 + Reduced acceptor (R13440, EC 1.97.1.15). Catalysed by 2-(all-trans-polyprenyl)phenol 6-hydroxylase (prephenate) UbiU: TBH_C1910; 2-(all-trans-polyprenyl)phenol 6-hydroxylase (prephenate) UbiV: TBH_C1909.
7. 2-Methoxy-6-all-trans-polyprenyl-1,4-benzoquinol => 5-Methoxy-2-methyl-3-(all-trans-polyprenyl)benzene-1,4-diol. Reaction R09737 (TBH_C0347), as in step 7 of reaction sequence 4.
8. 5-Methoxy-2-methyl-3-(all-trans-polyprenyl)benzene-1,4-diol => 3-Demethylubiquinol. 5-Methoxy-2-methyl-3-(all-trans-polyprenyl)benzene-1,4-diol + Prephenate + Acceptor <=> 3-Demethylubiquinol + Phenylpyruvate + CO2 + Reduced acceptor (R13441, EC 1.97.1.15). Catalysed by 2-(all-trans-polyprenyl)phenol 6-hydroxylase (prephenate) UbiU: TBH_C1910; 2-(all-trans-polyprenyl)phenol 6-hydroxylase (prephenate) UbiV: TBH_C1909.
9. 3-Demethylubiquinol => Ubiquinol. Reaction R12657 (TBH_C2137), as in step 9 of reaction sequence 4.

Reaction sequence 7 (genes listed for only part of it):
1. GTP => Formamidopyrimidine nucleoside triphosphate. GTP + H2O <=> Formamidopyrimidine nucleoside triphosphate (R00428, EC 3.5.4.16). Catalysed by GTP cyclohydrolase IA: TBH_C1933; GTP cyclohydrolase IB: TBH_C1195.
2. Formamidopyrimidine nucleoside triphosphate => 2,5-Diaminopyrimidine nucleoside triphosphate. Formamidopyrimidine nucleoside triphosphate + H2O <=> 2,5-Diaminopyrimidine nucleoside triphosphate + Formate (R05046, EC 3.5.4.16). Catalysed by GTP cyclohydrolase IA: TBH_C1933; GTP cyclohydrolase IB: TBH_C1195.
3. 2,5-Diaminopyrimidine nucleoside triphosphate <=> 2,5-Diamino-6-(5'-triphosphoryl-3',4'-trihydroxy-2'-oxopentyl)-amino-4-oxopyrimidine (R05048, EC 3.5.4.16). Catalysed by GTP cyclohydrolase IA: TBH_C1933; GTP cyclohydrolase IB: TBH_C1195.
4. 2,5-Diamino-6-(5'-triphosphoryl-3',4'-trihydroxy-2'-oxopentyl)-amino-4-oxopyrimidine => 7,8-Dihydroneopterin 3'-triphosphate. 7,8-Dihydroneopterin 3'-triphosphate + H2O <=> 2,5-Diamino-6-(5'-triphosphoryl-3',4'-trihydroxy-2'-oxopentyl)-amino-4-oxopyrimidine (R04639, EC 3.5.4.16). Catalysed by GTP cyclohydrolase IA: TBH_C1933; GTP cyclohydrolase IB: TBH_C1195.
5. 7,8-Dihydroneopterin 3'-triphosphate => Dihydroneopterin phosphate. Reaction R04638. No gene is listed for this step.
6. Dihydroneopterin phosphate => 7,8-Dihydroneopterin. Reaction R04621. No gene is listed for this step.
  Alternative to steps 5-6: 7,8-Dihydroneopterin 3'-triphosphate => 7,8-Dihydroneopterin. 7,8-Dihydroneopterin 3'-triphosphate + 3 H2O <=> 7,8-Dihydroneopterin + 3 Orthophosphate (R04620, EC 3.1.3.1). Catalysed by alkaline phosphatase: TBH_C1490.
7. 7,8-Dihydroneopterin => 6-(Hydroxymethyl)-7,8-dihydropterin. 7,8-Dihydroneopterin <=> Glycolaldehyde + 6-(Hydroxymethyl)-7,8-dihydropterin (R03504, EC 4.1.2.25). Catalysed by 7,8-dihydroneopterin aldolase/epimerase/oxygenase: TBH_C2059.
8. 6-(Hydroxymethyl)-7,8-dihydropterin => 6-Hydroxymethyl-7,8-dihydropterin diphosphate. ATP + 6-(Hydroxymethyl)-7,8-dihydropterin <=> AMP + 6-Hydroxymethyl-7,8-dihydropterin diphosphate (R03503, EC 2.7.6.3). Catalysed by 2-amino-4-hydroxy-6-hydroxymethyldihydropteridine diphosphokinase: TBH_C1263, TBH_C2058.
9. From the product of step 7: 6-(Hydroxymethyl)-7,8-dihydropterin => Dihydropteroate. 6-(Hydroxymethyl)-7,8-dihydropterin + 4-Aminobenzoate <=> Dihydropteroate + H2O (R03066, EC 2.5.1.15). Catalysed by dihydropteroate synthase: TBH_C1711.
10. From the product of step 8: 6-Hydroxymethyl-7,8-dihydropterin diphosphate => Dihydropteroate. 6-Hydroxymethyl-7,8-dihydropterin diphosphate + 4-Aminobenzoate <=> Diphosphate + Dihydropteroate (R03067, EC 2.5.1.15). Catalysed by dihydropteroate synthase: TBH_C1711.
11. Dihydropteroate => Dihydrofolate. ATP + Dihydropteroate + L-Glutamate <=> ADP + Orthophosphate + Dihydrofolate (R02237, EC 6.3.2.12, 6.3.2.17). Catalysed by dihydrofolate synthase / folylpolyglutamate synthase: TBH_C1293.
12. Dihydrofolate <=> Tetrahydrofolate. Tetrahydrofolate + NAD+ <=> Dihydrofolate + NADH + H+ (R00936, EC 1.5.1.3). Catalysed by dihydrofolate reductase: TBH_C0041. Alternatively: Tetrahydrofolate + NADP+ <=> Dihydrofolate + NADPH + H+ (R00939, EC 1.5.1.3). Catalysed by dihydrofolate reductase: TBH_C0041.

Reaction sequence 8:
1. L-Aspartate => Iminoaspartate. L-Aspartate + Oxygen <=> Iminoaspartate + Hydrogen peroxide (R00481, EC 1.4.3.16). Catalysed by L-aspartate oxidase: TBH_C1120.
2. Iminoaspartate => Quinolinate. Quinolinate + 2 H2O + Orthophosphate <=> Iminoaspartate + Glycerone phosphate (R04292, EC 2.5.1.72). Catalysed by quinolinate synthase: nadA (TBH_C0641).
3. Quinolinate => Nicotinate D-ribonucleotide. Nicotinate D-ribonucleotide + Diphosphate + CO2 <=> Quinolinate + 5-Phospho-alpha-D-ribose 1-diphosphate (R03348, EC 2.4.2.19). Catalysed by nicotinate-nucleotide pyrophosphorylase (carboxylating): TBH_C1038.
4. Nicotinate D-ribonucleotide => Deamino-NAD+. ATP + Nicotinate D-ribonucleotide <=> Diphosphate + Deamino-NAD+ (R03005, EC 2.7.7.18). Catalysed by nicotinate-nucleotide adenylyltransferase: nadD (TBH_C2734).
5. Deamino-NAD+ => NAD+. ATP + Deamino-NAD+ + Ammonia <=> AMP + Diphosphate + NAD+ (R00189, EC 6.3.1.5). Catalysed by NAD+ synthase: nadE (TBH_C2518). Alternatively: ATP + Deamino-NAD+ + L-Glutamine + H2O <=> AMP + Diphosphate + NAD+ + L-Glutamate (R00257, EC 6.3.5.1). Catalysed by NAD+ synthase (glutamine-hydrolysing): TBH_C2363.

Reaction sequence 9:
1. Pantothenate => D-4'-Phosphopantothenate. ATP + Pantothenate <=> ADP + D-4'-Phosphopantothenate (R03018, EC 2.7.1.33). Catalysed by type III pantothenate kinase: TBH_C2657.
2. D-4'-Phosphopantothenate => (R)-4'-Phosphopantothenoyl-L-cysteine. CTP + D-4'-Phosphopantothenate + L-Cysteine <=> CMP + Diphosphate + (R)-4'-Phosphopantothenoyl-L-cysteine (R04231, EC 6.3.2.5). Catalysed by phosphopantothenoylcysteine decarboxylase / phosphopantothenate---cysteine ligase: TBH_C1018.
3. (R)-4'-Phosphopantothenoyl-L-cysteine => Pantetheine 4'-phosphate. (R)-4'-Phosphopantothenoyl-L-cysteine <=> Pantetheine 4'-phosphate + CO2 (R03269, EC 4.1.1.36). Catalysed by phosphopantothenoylcysteine decarboxylase / phosphopantothenate---cysteine ligase: TBH_C1018.
4. Pantetheine 4'-phosphate => Dephospho-CoA. ATP + Pantetheine 4'-phosphate <=> Diphosphate + Dephospho-CoA (R03035, EC 2.7.7.3). Catalysed by pantetheine-phosphate adenylyltransferase: TBH_C2040.
5. Dephospho-CoA => CoA. ATP + Dephospho-CoA <=> ADP + CoA (R00130, EC 2.7.1.24). Catalysed by dephospho-CoA kinase: TBH_C0573.

Reaction sequence 10:
1. Pimeloyl-[acyl-carrier protein] => 8-Amino-7-oxononanoate. Pimeloyl-[acyl-carrier protein] + L-Alanine <=> 8-Amino-7-oxononanoate + Acyl-carrier protein + CO2 (R10124, EC 2.3.1.47). Catalysed by 8-amino-7-oxononanoate synthase: TBH_C2051.
2. New starting compound: Pimeloyl-CoA => 8-Amino-7-oxononanoate. Pimeloyl-CoA + L-Alanine <=> 8-Amino-7-oxononanoate + CoA + CO2 (R03210, EC 2.3.1.47). Catalysed by 8-amino-7-oxononanoate synthase: TBH_C2051.
3. 8-Amino-7-oxononanoate => 7,8-Diaminononanoate. S-Adenosyl-L-methionine + 8-Amino-7-oxononanoate <=> S-Adenosyl-4-methylthio-2-oxobutanoate + 7,8-Diaminononanoate (R03231, EC 2.6.1.62). Catalysed by adenosylmethionine---8-amino-7-oxononanoate aminotransferase: TBH_C1279.
4. 7,8-Diaminononanoate => Dethiobiotin. ATP + 7,8-Diaminononanoate + CO2 <=> ADP + Orthophosphate + Dethiobiotin (R03182, EC 6.3.3.3). Catalysed by dethiobiotin synthetase: TBH_C2048.
5. Dethiobiotin => Biotin. Dethiobiotin + Sulfur donor + 2 S-Adenosyl-L-methionine + 2 e- + 2 H+ <=> Biotin + 2 L-Methionine + 2 5'-Deoxyadenosine (R01078, EC 2.8.1.6). Catalysed by biotin synthase: TBH_C2052.

Reaction sequence 11:
1. GTP => (8S)-3',8-Cyclo-7,8-dihydroguanosine 5'-triphosphate. GTP + S-Adenosyl-L-methionine + Reduced acceptor <=> (8S)-3',8-Cyclo-7,8-dihydroguanosine 5'-triphosphate + 5'-Deoxyadenosine + L-Methionine + Acceptor (R09394, EC 4.1.99.22). Catalysed by GTP 3',8-cyclase: TBH_C1736.

This pathway is Biosynthesis of cofactors - Thiolapillus brandeum.
KEGG pathway tbn01240
Class: Pathway map
